One subsystem of AGORA2 Escherichia coli ATCC 8739, a genome-scale metabolic model of Escherichia coli ATCC 8739, version 2.01: 204 reactions and 75 genes (part 1 of 2).

1. CDPcholine:1-alkenyl-2-acylglycerol cholinephosphotransferase
   1-Alkenyl-2-acylglycerol + CDPcholine ⇌ Choline plasmalogen + CMP + proton  (cytosol)
   Genes: WP_012304857.1

2. Acetyl-CoA:1-alkyl-sn-glycero-3-phosphate 2-O-acetyltransferase
   1-alkyl-sn-glycerol 3-phosphate(1-) + Acetyl-CoA + proton ⇌ 2-Acetyl-1-alkyl-sn-glycero-3-phosphate + Coenzyme A  (cytosol)
   Genes: WP_000989419.1 or ECOLC_RS10135

3. 14-methyl-hexa-decanoyl-ACP[acyl-carrier-protein] transferase, EC 2.3.1.180
   14-methyl-hexa-decanoyl-ACP + Coenzyme A ⇌ acyl carrier protein + fa12coa,Anteiso-C17:0 CoA Anteisoheptadecanoyl-CoA  (cytosol)
   Genes: ECOLC_RS13460
   MetaNetX MNXR53361

4. 2-methylbutanoyl-CoA[acyl-carrier-protein] transferase, EC 2.3.1.180
   2-methylbutanoyl-CoA(4-) + acyl carrier protein ⇌ 2-methylbutanoyl-ACP,2-methylbutyryl-ACP + Coenzyme A  (cytosol)
   Genes: ECOLC_RS13460
   MetaNetX MNXR53357

5. 12-methyl-tetra-decanoyl-ACP[acyl-carrier-protein] transferase, EC 2.3.1.180
   12-methyl-tetra-decanoyl-ACP + Coenzyme A ⇌ acyl carrier protein + fa4coa,Anteiso-C15:0 CoA Anteisopentadecanoyl-CoA  (cytosol)
   Genes: ECOLC_RS13460
   MetaNetX MNXR53360

6. 2-methylpropionyl-CoA[acyl-carrier-protein] transferase, EC 2.3.1.180
   acyl carrier protein + isobutyryl-CoA(4-) ⇌ 2-methylpropionyl-ACP,isobutyryl-ACP + Coenzyme A  (cytosol)
   Genes: ECOLC_RS13460
   MetaNetX MNXR53359

7. 14-methyl-pentadecanoyl-ACP[acyl-carrier-protein] transferase, EC 2.3.1.180
   14-methyl-pentadecanoyl-ACP + Coenzyme A ⇌ acyl carrier protein + fa6coa,Iso-C16:0 CoA Isohexadecanoyl-CoA  (cytosol)
   Genes: ECOLC_RS13460
   MetaNetX MNXR53365

8. 15-methyl-hexa-decanoyl-ACP[acyl-carrier-protein] transferase, EC 2.3.1.180
   15-methyl-hexa-decanoyl-ACP + Coenzyme A ⇌ acyl carrier protein + fa11coa, Iso-C17:0 CoA Isoheptadecanoyl-CoA  (cytosol)
   Genes: ECOLC_RS13460
   MetaNetX MNXR53363

9. 13-methyl-tetra-decanoyl-ACP[acyl-carrier-protein] transferase, EC 2.3.1.180
   13-methyl-tetra-decanoyl-ACP + Coenzyme A ⇌ acyl carrier protein + fa3coa,Iso-C15:0 CoA Isopentadecanoyl-CoA  (cytosol)
   Genes: ECOLC_RS13460
   MetaNetX MNXR53362

10. 12-methyl-tridecanoyl-ACP[acyl-carrier-protein] transferase, EC 2.3.1.180
   12-methyl-tridecanoyl-ACP + Coenzyme A ⇌ acyl carrier protein + fa1coa,Iso-C14:0 CoA Isotetradecanoyl-CoA  (cytosol)
   Genes: ECOLC_RS13460
   MetaNetX MNXR53364

11. 3-methylbutanoyl-CoA[acyl-carrier-protein] transferase, EC 2.3.1.180
   acyl carrier protein + Isovaleryl-CoA ⇌ 3-methylbutanoyl-ACP,isovaleryl-ACP + Coenzyme A  (cytosol)
   Genes: ECOLC_RS13460
   MetaNetX MNXR53358

12. hexadecanoyl-ACP[acyl-carrier-protein] transferase, EC 2.3.1.180
   Coenzyme A + Palmitoyl-ACP (n-C16:0ACP) ⇌ acyl carrier protein + Palmitoyl-CoA (n-C16:0CoA)  (cytosol)
   Genes: ECOLC_RS13460
   MetaNetX MNXR78083

13. stearyl-ACP[acyl-carrier-protein] transferase, EC 2.3.1.180
   Coenzyme A + Octadecanoyl-ACP (n-C18:0ACP) ⇌ acyl carrier protein + Stearoyl-CoA (n-C18:0CoA)  (cytosol)
   Genes: ECOLC_RS13460
   MetaNetX MNXR53368

14. tetradecanoyl-ACP[acyl-carrier-protein] transferase, EC 2.3.1.180
   Coenzyme A + Myristoyl-ACP (n-C14:0ACP) ⇌ acyl carrier protein + Tetradecanoyl-CoA (n-C14:0CoA)  (cytosol)
   Genes: ECOLC_RS13460
   MetaNetX MNXR53366

15. myristoyl-1-acylglycerol-3-phosphate O-acyltransferase, EC 2.3.1.51
   1-tetradecanoyl-sn-glycerol 3-phosphate + Tetradecanoyl-CoA (n-C14:0CoA) → Coenzyme A + 1,2-ditetradecanoyl-sn-glycerol 3-phosphate  (cytosol)
   Genes: ECOLC_RS03605 or WP_000965722.1
   MetaNetX MNXR94333

16. CDP-diacylglycerol synthetase (n-C14:0), EC 2.7.7.41
   CTP + proton + 1,2-ditetradecanoyl-sn-glycerol 3-phosphate → CDP-1,2-ditetradecanoylglycerol + Diphosphate  (cytosol)
   Genes: WP_000922429.1 or ECOLC_RS18730 or ECOLC_RS12045
   MetaNetX MNXR82152

17. CDP-Diacylglycerol pyrophostatase (n-C14:0), EC 3.6.1.26
   CDP-1,2-ditetradecanoylglycerol + Water → CMP + 2 proton + 1,2-ditetradecanoyl-sn-glycerol 3-phosphate  (cytosol)
   Genes: ECOLC_RS22090 or WP_000708995.1
   MetaNetX MNXR81884

18. Phosphatidylglycerol synthase (n-C14:0), EC 2.7.8.5
   CDP-1,2-ditetradecanoylglycerol + Glycerol 3-phosphate → CMP + proton + Phosphatidylglycerophosphate (ditetradecanoyl, n-C14:0)  (cytosol)
   Genes: WP_001160187.1 or ECOLC_RS09260 or ECOLC_RS12050
   MetaNetX MNXR69693

19. phosphatidylglycerol phosphate phosphatase (n-C14:0), EC 3.1.3.27
   Water + Phosphatidylglycerophosphate (ditetradecanoyl, n-C14:0) → Phosphatidylglycerol (ditetradecanoyl, n-C14:0) + hydrogenphosphate  (cytosol)
   Genes: (WP_000154044.1 or ECOLC_RS17275) or (WP_001256538.1 or ECOLC_RS12575)
   MetaNetX MNXR94243

20. myristoyl-cardiolipin synthase, EC 2.7.8.-
   2 Phosphatidylglycerol (ditetradecanoyl, n-C14:0) ⇌ cardiolipin (tetratetradecanoyl, n-C14:0) + Glycerol  (cytosol)
   Genes: ECOLC_RS12745 or ECOLC_RS15310
   MetaNetX MNXR94338

21. palmitoyl-cardiolipin synthase, EC 2.7.8.-
   2 Phosphatidylglycerol (dihexadecanoyl, n-C16:0) ⇌ cardiolipin (tetrahexadecanoyl, n-C16:0) + Glycerol  (cytosol)
   Genes: ECOLC_RS15310 or ECOLC_RS12745
   MetaNetX MNXR80553

22. stearoyl-cardiolipin synthase, EC 2.7.8.-
   2 Phosphatidylglycerol (dioctadecanoyl, n-C18:0) ⇌ cardiolipin (tetraoctadecanoyl, n-C18:0) + Glycerol  (cytosol)
   Genes: ECOLC_RS15310 or ECOLC_RS12745
   MetaNetX MNXR80555

23. anteisopentadecanoyl-cardiolipin synthase, EC 2.7.8.-
   2 Phosphatidylglycerol (12-methyl-tetradecanoyl, anteiso-C15) ⇌ cardiolipin (12-methyl-tetradecanoyl, anteiso-C15) + Glycerol  (cytosol)
   Genes: ECOLC_RS15310 or ECOLC_RS12745
   MetaNetX MNXR80560

24. anteisoheptadecanoyl-cardiolipin synthase, EC 2.7.8.-
   2 Phosphatidylglycerol (14-methyl-hexadecanoyl, anteiso-C17) ⇌ cardiolipin (14-methyl-hexadecanoyl, anteiso-C17) + Glycerol  (cytosol)
   Genes: ECOLC_RS12745 or ECOLC_RS15310
   MetaNetX MNXR80557

25. isotetradecanoyl-cardiolipin synthase, EC 2.7.8.-
   2 Phosphatidylglycerol (12-methyltridecanoyl, iso-C14) ⇌ cardiolipin (12-methyl-tridecanoyl, iso-C14) + Glycerol  (cytosol)
   Genes: ECOLC_RS12745 or ECOLC_RS15310
   MetaNetX MNXR80558

26. isopentadecanoyl-cardiolipin synthase, EC 2.7.8.-
   2 Phosphatidylglycerol (13-methyltetradecanoyl, iso-C15) ⇌ cardiolipin (13-methyl-tetradecanoyl, iso-C15) + Glycerol  (cytosol)
   Genes: ECOLC_RS12745 or ECOLC_RS15310
   MetaNetX MNXR80559

27. isohexadecanoyl-cardiolipin synthase, EC 2.7.8.-
   2 Phosphatidylglycerol (14-methylpentadecanoyl, iso-C16) ⇌ cardiolipin (14-methyl-pentadecanoyl, iso-C16) + Glycerol  (cytosol)
   Genes: ECOLC_RS12745 or ECOLC_RS15310
   MetaNetX MNXR80561

28. isoheptadecanoyl-cardiolipin synthase, EC 2.7.8.-
   2 Phosphatidylglycerol (15-methyl-hexadecanoyl, iso-C17) ⇌ cardiolipin (15-methyl-hexadecanoyl, iso-C17) + Glycerol  (cytosol)
   Genes: ECOLC_RS15310 or ECOLC_RS12745
   MetaNetX MNXR80556

29. Glycerol dehydrogenase, EC 1.1.1.6
   Glycerol + Nicotinamide adenine dinucleotide → glycerone + proton + Nicotinamide adenine dinucleotide - reduced  (cytosol)
   Genes: (ECOLC_RS21920 or WP_000374004.1 or ECOLC_RS16385) or (ECOLC_RS16385 or WP_000374004.1 or ECOLC_RS21920)
   MetaNetX MNXR69172

30. Glycerol Kinase, EC 2.7.1.30
   ATP + Glycerol → ADP + Glycerol 3-phosphate + proton  (cytosol)
   Genes: ECOLC_RS22050 or WP_000136788.1
   Rhea 21647; KEGG R00847; MetaNetX MNXR100348

31. glycerol-3-phosphate acyltransferase (C12:0), EC 2.3.1.15
   Dodecanoyl-ACP (n-C12:0ACP) + Glycerol 3-phosphate → 1-acyl-sn-glycerol 3-phosphate(2-) + acyl carrier protein  (cytosol)
   Genes: (WP_001272796.1 or ECOLC_RS21430) or (ECOLC_RS13470 and ECOLC_RS03390)
   MetaNetX MNXR55513

32. 1-tetradecanoyl-sn-glycerol 3-phosphate O-acyltransferase (n-C12:0), EC 2.3.1.51
   1-acyl-sn-glycerol 3-phosphate(2-) + Dodecanoyl-ACP (n-C12:0ACP) → acyl carrier protein + 1,2-didodecanoyl-sn-glycerol 3-phosphate  (cytosol)
   Genes: WP_000965722.1 or ECOLC_RS03605
   MetaNetX MNXR68311

33. CDP-diacylglycerol synthetase (n-C12:0), EC 2.7.7.41
   CTP + proton + 1,2-didodecanoyl-sn-glycerol 3-phosphate → CDP-1,2-didodecanoylglycerol + Diphosphate  (cytosol)
   Genes: ECOLC_RS18730 or WP_000922429.1 or ECOLC_RS12045
   MetaNetX MNXR68647

34. CDP-Diacylglycerol pyrophostatase (n-C12:0), EC 3.6.1.26
   CDP-1,2-didodecanoylglycerol + Water → CMP + 2 proton + 1,2-didodecanoyl-sn-glycerol 3-phosphate  (cytosol)
   Genes: ECOLC_RS22090 or WP_000708995.1
   MetaNetX MNXR68488

35. Phosphatidylglycerol synthase (n-C12:0), EC 2.7.8.5
   CDP-1,2-didodecanoylglycerol + Glycerol 3-phosphate → CMP + proton + Phosphatidylglycerophosphate (didodecanoyl, n-C12:0)  (cytosol)
   Genes: ECOLC_RS12050 or WP_001160187.1 or ECOLC_RS09260
   MetaNetX MNXR69692

36. phosphatidylglycerol phosphate phosphatase (n-C14:0), EC 3.1.3.27
   Water + Phosphatidylglycerophosphate (didodecanoyl, n-C12:0) → Phosphatidylglycerol (didodecanoyl, n-C12:0) + hydrogenphosphate  (cytosol)
   Genes: (WP_000154044.1 or ECOLC_RS17275) or (ECOLC_RS12575 or WP_001256538.1)
   MetaNetX MNXR69680

37. Phosphatidylserine syntase (n-C12:0), EC 2.7.8.8
   CDP-1,2-didodecanoylglycerol + L-serine → CMP + proton + phosphatidylserine (didodecanoyl, n-C12:0)  (cytosol)
   Genes: ECOLC_RS05865
   MetaNetX MNXR69812

38. Phosphatidylserine decarboxylase (n-C12:0), EC 4.1.1.65
   proton + phosphatidylserine (didodecanoyl, n-C12:0) → Carbon dioxide + phosphatidylethanolamine (didodecanoyl, n-C12:0)  (cytosol)
   Genes: ECOLC_RS20710
   MetaNetX MNXR84034

39. Lysophospholipase L1 (2-acylglycerophosphotidate, n-C12:0), EC 3.1.1.5
   1-acyl-sn-glycerol 3-phosphate(2-) + Water → laurate + Glycerol 3-phosphate + proton  (cytosol)
   Genes: ECOLC_RS22560 or WP_000487654.1
   MetaNetX MNXR3269

40. glycerol-3-phosphate acyltransferase (C14:0), EC 2.3.1.15
   Glycerol 3-phosphate + Myristoyl-ACP (n-C14:0ACP) → 1-tetradecanoyl-sn-glycerol 3-phosphate + acyl carrier protein  (cytosol)
   Genes: (ECOLC_RS21430 or WP_001272796.1) or (ECOLC_RS03390 and ECOLC_RS13470)
   MetaNetX MNXR69065

41. 1-tetradecanoyl-sn-glycerol 3-phosphate O-acyltransferase (n-C14:0), EC 2.3.1.51
   1-tetradecanoyl-sn-glycerol 3-phosphate + Myristoyl-ACP (n-C14:0ACP) → acyl carrier protein + 1,2-ditetradecanoyl-sn-glycerol 3-phosphate  (cytosol)
   Genes: WP_000965722.1 or ECOLC_RS03605
   MetaNetX MNXR81582

42. Lysophospholipase L1 (2-acylglycerophosphotidate, n-C14:0), EC 3.1.1.5
   1-tetradecanoyl-sn-glycerol 3-phosphate + Water → Glycerol 3-phosphate + proton + tetradecanoate (n-C14:0)  (cytosol)
   Genes: ECOLC_RS22560 or WP_000487654.1
   MetaNetX MNXR3270

43. glycerol-3-phosphate acyltransferase (C14:1), EC 2.3.1.15
   Glycerol 3-phosphate + cis-tetradec-7-enoyl-[acyl-carrier protein] (n-C14:1) → 1-tetradec-7-enoyl-sn-glycerol 3-phosphate + acyl carrier protein  (cytosol)
   Genes: (WP_001272796.1 or ECOLC_RS21430) or (ECOLC_RS13470 and ECOLC_RS03390)
   MetaNetX MNXR69066

44. 1-tetradec-7-enoyl-sn-glycerol 3-phosphate O-acyltransferase (n-C14:1), EC 2.3.1.51
   1-tetradec-7-enoyl-sn-glycerol 3-phosphate + cis-tetradec-7-enoyl-[acyl-carrier protein] (n-C14:1) → acyl carrier protein + 1,2-ditetradec-7-enoyl-sn-glycerol 3-phosphate  (cytosol)
   Genes: ECOLC_RS03605 or WP_000965722.1
   MetaNetX MNXR68313

45. CDP-diacylglycerol synthetase (n-C14:1), EC 2.7.7.41
   CTP + proton + 1,2-ditetradec-7-enoyl-sn-glycerol 3-phosphate → CDP-1,2-ditetradec-7-enoylglycerol + Diphosphate  (cytosol)
   Genes: ECOLC_RS12045 or ECOLC_RS18730 or WP_000922429.1
   MetaNetX MNXR68649

46. CDP-Diacylglycerol pyrophostatase (n-C14:1), EC 3.6.1.26
   CDP-1,2-ditetradec-7-enoylglycerol + Water → CMP + 2 proton + 1,2-ditetradec-7-enoyl-sn-glycerol 3-phosphate  (cytosol)
   Genes: WP_000708995.1 or ECOLC_RS22090
   MetaNetX MNXR68490

47. Phosphatidylglycerol synthase (n-C14:1), EC 2.7.8.5
   CDP-1,2-ditetradec-7-enoylglycerol + Glycerol 3-phosphate → CMP + proton + Phosphatidylglycerophosphate (ditetradec-7-enoyl, n-C14:1)  (cytosol)
   Genes: ECOLC_RS12050 or ECOLC_RS09260 or WP_001160187.1
   MetaNetX MNXR69694

48. phosphatidylglycerol phosphate phosphatase (n-C14:1), EC 3.1.3.27
   Water + Phosphatidylglycerophosphate (ditetradec-7-enoyl, n-C14:1) → Phosphatidylglycerol (ditetradec-7-enoyl, n-C14:1) + hydrogenphosphate  (cytosol)
   Genes: (WP_000154044.1 or ECOLC_RS17275) or (ECOLC_RS12575 or WP_001256538.1)
   MetaNetX MNXR94244

49. Phosphatidylserine syntase (n-C14:1), EC 2.7.8.8
   CDP-1,2-ditetradec-7-enoylglycerol + L-serine → CMP + proton + phosphatidylserine (ditetradec-7-enoyl, n-C14:1)  (cytosol)
   Genes: ECOLC_RS05865
   MetaNetX MNXR69814

50. Phosphatidylserine decarboxylase (n-C14:1), EC 4.1.1.65
   proton + phosphatidylserine (ditetradec-7-enoyl, n-C14:1) → Carbon dioxide + phosphatidylethanolamine (ditetradec-7-enoyl, n-C14:1)  (cytosol)
   Genes: ECOLC_RS20710
   MetaNetX MNXR94266

51. Lysophospholipase L1 (2-acylglycerophosphotidate, n-C14:1), EC 3.1.1.5
   1-tetradec-7-enoyl-sn-glycerol 3-phosphate + Water → Glycerol 3-phosphate + proton + tetradecenoate (n-C14:1)  (cytosol)
   Genes: ECOLC_RS22560 or WP_000487654.1
   MetaNetX MNXR69333

52. glycerol-3-phosphate acyltransferase (C16:0), EC 2.3.1.15
   Glycerol 3-phosphate + Palmitoyl-ACP (n-C16:0ACP) → 1-hexadecanoyl-sn-glycerol 3-phosphate + acyl carrier protein  (cytosol)
   Genes: (WP_001272796.1 or ECOLC_RS21430) or (ECOLC_RS13470 and ECOLC_RS03390)
   MetaNetX MNXR69067

53. palmitoyl-1-acylglycerol-3-phosphate O-acyltransferase, EC 2.3.1.51
   1-hexadecanoyl-sn-glycerol 3-phosphate + Palmitoyl-CoA (n-C16:0CoA) → Coenzyme A + 1,2-dihexadecanoyl-sn-glycerol 3-phosphate  (cytosol)
   Genes: ECOLC_RS03605 or WP_000965722.1
   MetaNetX MNXR94332

54. CDP-diacylglycerol synthetase (n-C16:0), EC 2.7.7.41
   CTP + proton + 1,2-dihexadecanoyl-sn-glycerol 3-phosphate → CDP-1,2-dihexadecanoylglycerol + Diphosphate  (cytosol)
   Genes: ECOLC_RS12045 or ECOLC_RS18730 or WP_000922429.1
   MetaNetX MNXR82153

55. CDP-Diacylglycerol pyrophostatase (n-C16:0), EC 3.6.1.26
   CDP-1,2-dihexadecanoylglycerol + Water → CMP + 2 proton + 1,2-dihexadecanoyl-sn-glycerol 3-phosphate  (cytosol)
   Genes: ECOLC_RS22090 or WP_000708995.1
   MetaNetX MNXR81885

56. Phosphatidylglycerol synthase (n-C16:0), EC 2.7.8.5
   CDP-1,2-dihexadecanoylglycerol + Glycerol 3-phosphate → CMP + proton + Phosphatidylglycerophosphate (dihexadecanoyl, n-C16:0)  (cytosol)
   Genes: ECOLC_RS09260 or WP_001160187.1 or ECOLC_RS12050
   MetaNetX MNXR69695

57. phosphatidylglycerol phosphate phosphatase (n-C16:0), EC 3.1.3.27
   Water + Phosphatidylglycerophosphate (dihexadecanoyl, n-C16:0) → Phosphatidylglycerol (dihexadecanoyl, n-C16:0) + hydrogenphosphate  (cytosol)
   Genes: (ECOLC_RS17275 or WP_000154044.1) or (ECOLC_RS12575 or WP_001256538.1)
   MetaNetX MNXR69683

58. Phosphatidylserine syntase (n-C16:0), EC 2.7.8.8
   CDP-1,2-dihexadecanoylglycerol + L-serine → CMP + proton + phosphatidylserine (dihexadecanoyl, n-C16:0)  (cytosol)
   Genes: ECOLC_RS05865
   MetaNetX MNXR69815

59. Phosphatidylserine decarboxylase (n-C16:0), EC 4.1.1.65
   proton + phosphatidylserine (dihexadecanoyl, n-C16:0) → Carbon dioxide + phosphatidylethanolamine (dihexadecanoyl, n-C16:0)  (cytosol)
   Genes: ECOLC_RS20710
   MetaNetX MNXR69804

60. 1-hexadecanoyl-sn-glycerol 3-phosphate O-acyltransferase (n-C16:0), EC 2.3.1.51
   1-hexadecanoyl-sn-glycerol 3-phosphate + Palmitoyl-ACP (n-C16:0ACP) → acyl carrier protein + 1,2-dihexadecanoyl-sn-glycerol 3-phosphate  (cytosol)
   Genes: WP_000965722.1 or ECOLC_RS03605
   MetaNetX MNXR81583

61. Lysophospholipase L1 (2-acylglycerophosphotidate, n-C16:0), EC 3.1.1.5
   1-hexadecanoyl-sn-glycerol 3-phosphate + Water → Glycerol 3-phosphate + proton + Hexadecanoate (n-C16:0)  (cytosol)
   Genes: WP_000487654.1 or ECOLC_RS22560
   MetaNetX MNXR69334

62. glycerol-3-phosphate acyltransferase (C16:1), EC 2.3.1.15
   Glycerol 3-phosphate + cis-hexadec-9-enoyl-[acyl-carrier protein] (n-C16:1) → 1-hexadec-9-enoyl-sn-glycerol 3-phosphate + acyl carrier protein  (cytosol)
   Genes: (WP_001272796.1 or ECOLC_RS21430) or (ECOLC_RS13470 and ECOLC_RS03390)
   MetaNetX MNXR82925

63. 1-hexadec-7-enoyl-sn-glycerol 3-phosphate O-acyltransferase (n-C16:1), EC 2.3.1.51
   1-hexadec-9-enoyl-sn-glycerol 3-phosphate + cis-hexadec-9-enoyl-[acyl-carrier protein] (n-C16:1) → acyl carrier protein + 1,2-dihexadec-9-enoyl-sn-glycerol 3-phosphate  (cytosol)
   Genes: WP_000965722.1 or ECOLC_RS03605
   MetaNetX MNXR81585

64. CDP-diacylglycerol synthetase (n-C16:1), EC 2.7.7.41
   CTP + proton + 1,2-dihexadec-9-enoyl-sn-glycerol 3-phosphate → CDP-1,2-dihexadec-9-enoylglycerol + Diphosphate  (cytosol)
   Genes: WP_000922429.1 or ECOLC_RS18730 or ECOLC_RS12045
   MetaNetX MNXR68652

65. CDP-Diacylglycerol pyrophostatase (n-C16:1), EC 3.6.1.26
   CDP-1,2-dihexadec-9-enoylglycerol + Water → CMP + 2 proton + 1,2-dihexadec-9-enoyl-sn-glycerol 3-phosphate  (cytosol)
   Genes: ECOLC_RS22090 or WP_000708995.1
   MetaNetX MNXR68493

66. Phosphatidylglycerol synthase (n-C16:1), EC 2.7.8.5
   CDP-1,2-dihexadec-9-enoylglycerol + Glycerol 3-phosphate → CMP + proton + Phosphatidylglycerophosphate (dihexadec-9-enoyl, n-C16:1)  (cytosol)
   Genes: WP_001160187.1 or ECOLC_RS09260 or ECOLC_RS12050
   MetaNetX MNXR69697

67. phosphatidylglycerol phosphate phosphatase (n-C16:1), EC 3.1.3.27
   Water + Phosphatidylglycerophosphate (dihexadec-9-enoyl, n-C16:1) → Phosphatidylglycerol (dihexadec-9-enoyl, n-C16:1) + hydrogenphosphate  (cytosol)
   Genes: (WP_000154044.1 or ECOLC_RS17275) or (WP_001256538.1 or ECOLC_RS12575)
   MetaNetX MNXR69685

68. Phosphatidylserine syntase (n-C16:1), EC 2.7.8.8
   CDP-1,2-dihexadec-9-enoylglycerol + L-serine → CMP + proton + phosphatidylserine (dihexadec-9-enoyl, n-C16:1)  (cytosol)
   Genes: ECOLC_RS05865
   MetaNetX MNXR69816

69. Phosphatidylserine decarboxylase (n-C16:1), EC 4.1.1.65
   proton + phosphatidylserine (dihexadec-9-enoyl, n-C16:1) → Carbon dioxide + phosphatidylethanolamine (dihexadec-9enoyl, n-C16:1)  (cytosol)
   Genes: ECOLC_RS20710
   MetaNetX MNXR84036

70. Lysophospholipase L1 (2-acylglycerophosphotidate, n-C16:1), EC 3.1.1.5
   1-hexadec-9-enoyl-sn-glycerol 3-phosphate + Water → Glycerol 3-phosphate + proton + Hexadecenoate (n-C16:1)  (cytosol)
   Genes: WP_000487654.1 or ECOLC_RS22560
   MetaNetX MNXR80380

71. glycerol-3-phosphate acyltransferase (C18:0), EC 2.3.1.15
   Glycerol 3-phosphate + Octadecanoyl-ACP (n-C18:0ACP) → 1-octadecanoyl-sn-glycerol 3-phosphate + acyl carrier protein  (cytosol)
   Genes: (ECOLC_RS21430 or WP_001272796.1) or (ECOLC_RS03390 and ECOLC_RS13470)
   MetaNetX MNXR82926

72. stearoyl-1-acylglycerol-3-phosphate O-acyltransferase, EC 2.3.1.51
   1-octadecanoyl-sn-glycerol 3-phosphate + Stearoyl-CoA (n-C18:0CoA) → Coenzyme A + 1,2-dioctadecanoyl-sn-glycerol 3-phosphate  (cytosol)
   Genes: ECOLC_RS03605 or WP_000965722.1
   MetaNetX MNXR94334

73. CDP-diacylglycerol synthetase (n-C18:0), EC 2.7.7.41
   CTP + proton + 1,2-dioctadecanoyl-sn-glycerol 3-phosphate → CDP-1,2-dioctadecanoylglycerol + Diphosphate  (cytosol)
   Genes: ECOLC_RS12045 or ECOLC_RS18730 or WP_000922429.1
   MetaNetX MNXR82154

74. CDP-Diacylglycerol pyrophostatase (n-C18:0), EC 3.6.1.26
   CDP-1,2-dioctadecanoylglycerol + Water → CMP + 2 proton + 1,2-dioctadecanoyl-sn-glycerol 3-phosphate  (cytosol)
   Genes: ECOLC_RS22090 or WP_000708995.1
   MetaNetX MNXR81886

75. Phosphatidylglycerol synthase (n-C18:0), EC 2.7.8.5
   CDP-1,2-dioctadecanoylglycerol + Glycerol 3-phosphate → CMP + proton + Phosphatidylglycerophosphate (dioctadecanoyl, n-C18:0)  (cytosol)
   Genes: ECOLC_RS09260 or WP_001160187.1 or ECOLC_RS12050
   MetaNetX MNXR69698

76. phosphatidylglycerol phosphate phosphatase (n-C18:0), EC 3.1.3.27
   Water + Phosphatidylglycerophosphate (dioctadecanoyl, n-C18:0) → Phosphatidylglycerol (dioctadecanoyl, n-C18:0) + hydrogenphosphate  (cytosol)
   Genes: (ECOLC_RS17275 or WP_000154044.1) or (ECOLC_RS12575 or WP_001256538.1)
   MetaNetX MNXR69686

77. Phosphatidylserine syntase (n-C18:0), EC 2.7.8.8
   CDP-1,2-dioctadecanoylglycerol + L-serine → CMP + proton + phosphatidylserine (dioctadecanoyl, n-C18:0)  (cytosol)
   Genes: ECOLC_RS05865
   MetaNetX MNXR69817

78. Phosphatidylserine decarboxylase (n-C18:0), EC 4.1.1.65
   proton + phosphatidylserine (dioctadecanoyl, n-C18:0) → Carbon dioxide + phosphatidylethanolamine (dioctadecanoyl, n-C18:0)  (cytosol)
   Genes: ECOLC_RS20710
   MetaNetX MNXR69806

79. 1-octadecanoyl-sn-glycerol 3-phosphate O-acyltransferase (n-C18:0), EC 2.3.1.51
   1-octadecanoyl-sn-glycerol 3-phosphate + Octadecanoyl-ACP (n-C18:0ACP) → acyl carrier protein + 1,2-dioctadecanoyl-sn-glycerol 3-phosphate  (cytosol)
   Genes: ECOLC_RS03605 or WP_000965722.1
   MetaNetX MNXR81586

80. Lysophospholipase L1 (2-acylglycerophosphotidate, n-C18:0), EC 3.1.1.5
   1-octadecanoyl-sn-glycerol 3-phosphate + Water → Glycerol 3-phosphate + proton + octadecanoate (n-C18:0)  (cytosol)
   Genes: ECOLC_RS22560 or WP_000487654.1
   MetaNetX MNXR69336

81. glycerol-3-phosphate acyltransferase (C18:1), EC 2.3.1.15
   Glycerol 3-phosphate + cis-octadec-11-enoyl-[acyl-carrier protein] (n-C18:1) → 1-octadec-11-enoyl-sn-glycerol 3-phosphate + acyl carrier protein  (cytosol)
   Genes: (ECOLC_RS21430 or WP_001272796.1) or (ECOLC_RS13470 and ECOLC_RS03390)
   MetaNetX MNXR82928

82. 1-octadec-7-enoyl-sn-glycerol 3-phosphate O-acyltransferase (n-C18:1), EC 2.3.1.51
   1-octadec-11-enoyl-sn-glycerol 3-phosphate + cis-octadec-11-enoyl-[acyl-carrier protein] (n-C18:1) → acyl carrier protein + 1,2-dioctadec-11-enoyl-sn-glycerol 3-phosphate  (cytosol)
   Genes: ECOLC_RS03605 or WP_000965722.1
   MetaNetX MNXR81588

83. CDP-diacylglycerol synthetase (n-C18:1), EC 2.7.7.41
   CTP + proton + 1,2-dioctadec-11-enoyl-sn-glycerol 3-phosphate → CDP-1,2-dioctadec-11-enoylglycerol + Diphosphate  (cytosol)
   Genes: WP_000922429.1 or ECOLC_RS18730 or ECOLC_RS12045
   MetaNetX MNXR68654

84. CDP-Diacylglycerol pyrophostatase (n-C18:1), EC 3.6.1.26
   CDP-1,2-dioctadec-11-enoylglycerol + Water → CMP + 2 proton + 1,2-dioctadec-11-enoyl-sn-glycerol 3-phosphate  (cytosol)
   Genes: ECOLC_RS22090 or WP_000708995.1
   MetaNetX MNXR68495

85. Phosphatidylglycerol synthase (n-C18:1), EC 2.7.8.5
   CDP-1,2-dioctadec-11-enoylglycerol + Glycerol 3-phosphate → CMP + proton + Phosphatidylglycerophosphate (dioctadec-11-enoyl, n-C18:1)  (cytosol)
   Genes: ECOLC_RS12050 or ECOLC_RS09260 or WP_001160187.1
   MetaNetX MNXR69699

86. phosphatidylglycerol phosphate phosphatase (n-C18:1), EC 3.1.3.27
   Water + Phosphatidylglycerophosphate (dioctadec-11-enoyl, n-C18:1) → Phosphatidylglycerol (dioctadec-11-enoyl, n-C18:1) + hydrogenphosphate  (cytosol)
   Genes: (WP_000154044.1 or ECOLC_RS17275) or (ECOLC_RS12575 or WP_001256538.1)
   MetaNetX MNXR69687

87. Phosphatidylserine syntase (n-C18:1), EC 2.7.8.8
   CDP-1,2-dioctadec-11-enoylglycerol + L-serine → CMP + proton + phosphatidylserine (dioctadec-11-enoyl, n-C18:1)  (cytosol)
   Genes: ECOLC_RS05865
   MetaNetX MNXR69818

88. Phosphatidylserine decarboxylase (n-C18:1), EC 4.1.1.65
   proton + phosphatidylserine (dioctadec-11-enoyl, n-C18:1) → Carbon dioxide + phosphatidylethanolamine (dioctadec-11-enoyl, n-C18:1)  (cytosol)
   Genes: ECOLC_RS20710
   MetaNetX MNXR69807

89. Lysophospholipase L1 (2-acylglycerophosphotidate, n-C18:1), EC 3.1.1.5
   1-octadec-11-enoyl-sn-glycerol 3-phosphate + Water → Glycerol 3-phosphate + proton + octadecenoate (n-C18:1)  (cytosol)
   Genes: ECOLC_RS22560 or WP_000487654.1
   MetaNetX MNXR69337

90. anteisopentadecanoyl-glycerol-3-phosphate O-acyltransferase, EC 2.3.1.15
   fa4coa,Anteiso-C15:0 CoA Anteisopentadecanoyl-CoA + Glycerol 3-phosphate + proton → 1-anteisopentadecanoyl-sn-glycerol 3-phosphate (12-methyl-tetradecanoyl, anteiso-C15) + Coenzyme A  (cytosol)
   Genes: (WP_001272796.1 or ECOLC_RS21430) or (ECOLC_RS03390 and ECOLC_RS13470)
   MetaNetX MNXR28666

91. anteisopentadecanoyl-1-acylglycerol-3-phosphate O-acyltransferase, EC 2.3.1.51
   1-anteisopentadecanoyl-sn-glycerol 3-phosphate (12-methyl-tetradecanoyl, anteiso-C15) + fa4coa,Anteiso-C15:0 CoA Anteisopentadecanoyl-CoA → Coenzyme A + proton + 1,2-dianteisopentadecanoyl-sn-glycerol 3-phosphate (12-methyl-tetradecanoyl, anteiso-C15)  (cytosol)
   Genes: WP_000965722.1 or ECOLC_RS03605
   MetaNetX MNXR28675

92. anteisopentadecanoyl-phosphatidate cytidylyltransferase, EC 2.7.7.41
   CTP + proton + 1,2-dianteisopentadecanoyl-sn-glycerol 3-phosphate (12-methyl-tetradecanoyl, anteiso-C15) → CDP-1,2-dianteisopentadecanoylglycerol (12-methyl-tetradecanoyl, anteiso-C15) + Diphosphate  (cytosol)
   Genes: WP_000922429.1 or ECOLC_RS18730 or ECOLC_RS12045
   MetaNetX MNXR80505

93. anteisopentadecanoyl-CDPdiacylglycerolsn-glycerol-3-phosphate 3-phosphatidyltransferase, EC 2.7.8.5
   CDP-1,2-dianteisopentadecanoylglycerol (12-methyl-tetradecanoyl, anteiso-C15) + Glycerol 3-phosphate → CMP + proton + Phosphatidylglycerophosphate (12-methyl-tetradecanoyl, anteiso-C15)  (cytosol)
   Genes: ECOLC_RS12050 or WP_001160187.1 or ECOLC_RS09260
   MetaNetX MNXR28720

94. anteisopentadecanoyl-Phosphatidylglycerophosphate phosphohydrolase, EC 3.1.3.27
   Water + Phosphatidylglycerophosphate (12-methyl-tetradecanoyl, anteiso-C15) → Phosphatidylglycerol (12-methyl-tetradecanoyl, anteiso-C15) + hydrogenphosphate  (cytosol)
   Genes: (ECOLC_RS17275 or WP_000154044.1) or (ECOLC_RS12575 or WP_001256538.1)
   MetaNetX MNXR28726

95. anteisopentadecanoyl-CDPdiacylglycerol-serine O-phosphatidyltransferase, EC 2.7.8.8
   CDP-1,2-dianteisopentadecanoylglycerol (12-methyl-tetradecanoyl, anteiso-C15) + L-serine → CMP + proton + Phosphatidylserine (12-methyl-tetradecanoyl, anteiso-C15)  (cytosol)
   Genes: ECOLC_RS05865
   MetaNetX MNXR28687

96. anteisopentadecanoyl-phosphatidylserine decarboxylase, EC 4.1.1.65
   proton + Phosphatidylserine (12-methyl-tetradecanoyl, anteiso-C15) → Carbon dioxide + Phosphatidylethanolamine (12-methyl-tetradecanoyl, anteiso-C15)  (cytosol)
   Genes: ECOLC_RS20710
   MetaNetX MNXR28693

97. anteisoheptadecanoyl-glycerol-3-phosphate O-acyltransferase, EC 2.3.1.15
   fa12coa,Anteiso-C17:0 CoA Anteisoheptadecanoyl-CoA + Glycerol 3-phosphate → 1-anteisoheptadecanoyl-sn-glycerol 3-phosphate (14-methyl-hexadecanoyl, anteiso-C17) + Coenzyme A  (cytosol)
   Genes: (WP_001272796.1 or ECOLC_RS21430) or (ECOLC_RS13470 and ECOLC_RS03390)
   MetaNetX MNXR28663

98. anteisoheptadecanoyl-1-acylglycerol-3-phosphate O-acyltransferase, EC 2.3.1.51
   1-anteisoheptadecanoyl-sn-glycerol 3-phosphate (14-methyl-hexadecanoyl, anteiso-C17) + fa12coa,Anteiso-C17:0 CoA Anteisoheptadecanoyl-CoA → Coenzyme A + 1,2-dianteisoheptadecanoyl-sn-glycerol 3-phosphate (14-methyl-hexadecanoyl, anteiso-C17)  (cytosol)
   Genes: ECOLC_RS03605 or WP_000965722.1
   MetaNetX MNXR28671

99. anteisoheptadecanoyl-phosphatidate cytidylyltransferase, EC 2.7.7.41
   CTP + proton + 1,2-dianteisoheptadecanoyl-sn-glycerol 3-phosphate (14-methyl-hexadecanoyl, anteiso-C17) → CDP-1,2-dianteisoheptadecanoylglycerol (14-methyl-hexadecanoyl, anteiso-C17) + Diphosphate  (cytosol)
   Genes: ECOLC_RS12045 or ECOLC_RS18730 or WP_000922429.1
   MetaNetX MNXR80502

100. anteisoheptadecanoyl-CDPdiacylglycerolsn-glycerol-3-phosphate 3-phosphatidyltransferase, EC 2.7.8.5
   CDP-1,2-dianteisoheptadecanoylglycerol (14-methyl-hexadecanoyl, anteiso-C17) + Glycerol 3-phosphate → CMP + proton + Phosphatidylglycerophosphate (14-methyl-hexadecanoyl, anteiso-C17)  (cytosol)
   Genes: WP_001160187.1 or ECOLC_RS09260 or ECOLC_RS12050
   MetaNetX MNXR28717

101. anteisoheptadecanoyl-Phosphatidylglycerophosphate phosphohydrolase, EC 3.1.3.27
   Water + Phosphatidylglycerophosphate (14-methyl-hexadecanoyl, anteiso-C17) → Phosphatidylglycerol (14-methyl-hexadecanoyl, anteiso-C17) + hydrogenphosphate  (cytosol)
   Genes: (WP_000154044.1 or ECOLC_RS17275) or (ECOLC_RS12575 or WP_001256538.1)
   MetaNetX MNXR28723

102. anteisoheptadecanoyl-CDPdiacylglycerol-serine O-phosphatidyltransferase, EC 2.7.8.8
   CDP-1,2-dianteisoheptadecanoylglycerol (14-methyl-hexadecanoyl, anteiso-C17) + L-serine → CMP + proton + Phosphatidylserine (14-methyl-hexadecanoyl, anteiso-C17)  (cytosol)
   Genes: ECOLC_RS05865
   MetaNetX MNXR28684

103. anteisoheptadecanoyl-phosphatidylserine decarboxylase, EC 4.1.1.65
   proton + Phosphatidylserine (14-methyl-hexadecanoyl, anteiso-C17) → Carbon dioxide + Phosphatidylethanolamine (14-methyl-hexadecanoyl, anteiso-C17)  (cytosol)
   Genes: ECOLC_RS20710
   MetaNetX MNXR28690

104. isotetradecanoyl-glycerol-3-phosphate O-acyltransferase, EC 2.3.1.15
   Glycerol 3-phosphate + proton + fa1coa,Iso-C14:0 CoA Isotetradecanoyl-CoA → 1-isotetradecanoyl-sn-glycerol 3-phosphate (12-methyl-tridecanoyl, iso-C14) + Coenzyme A  (cytosol)
   Genes: (ECOLC_RS21430 or WP_001272796.1) or (ECOLC_RS03390 and ECOLC_RS13470)
   MetaNetX MNXR28664

Subsystem: Glycerophospholipid metabolism